Glycolysis / Gluconeogenesis in an organism or community that the file does not name
Subsystem of Lactococcus_2 (cgj-tang/MAMBO_MCMC_run), a genome-scale metabolic model of an organism or community that the file does not name. It holds 16 reactions and 29 genes.
The model file names no subsystems; reactions are grouped by the subsystem or pathway that their identifiers have in BiGG, VMH, KEGG or MetaCyc, so a group may be only a fragment of its pathway.

reaction | equation | compartment | EC | gene rule | PMID
2-Phospho-D-glycerate hydro-lyase | 2-Phospho-D-glycerate <=> H2O + Phosphoenolpyruvate | cytosol_0 | 4.2.1.11 | (kb|g.613.peg.1905) or (kb|g.613.peg.2034) or (kb|g.613.peg.2315) | -
ATP:pyruvate O2-phosphotransferase | ATP + Pyruvate <=> ADP + Phosphoenolpyruvate | cytosol_0 | 2.7.1.40 | kb|g.613.peg.966 | -
Arbutin 6-phosphate glucohydrolase | H2O + Arbutin-6P => Quinol + beta-D-Glucose 6-phosphate | cytosol_0 | 3.2.1.86 | (kb|g.613.peg.1436) or (kb|g.613.peg.1655) or (kb|g.613.peg.682) or (kb|g.613.peg.2225) | -
beta-D-Glucose 6-phosphate ketol-isomerase | beta-D-Glucose 6-phosphate <=> D-fructose-6-phosphate | cytosol_0 | 5.3.1.9 | kb|g.613.peg.1579 | -
ATP:D-glucose 6-phosphotransferase | ATP + beta-D-Glucose <=> ADP + beta-D-Glucose 6-phosphate | cytosol_0 | 2.7.1.1, 2.7.1.2 | kb|g.613.peg.1250 | -
alpha-D-Glucose 6-phosphate ketol-isomerase | D-glucose-6-phosphate <=> beta-D-Glucose 6-phosphate | cytosol_0 | 5.1.3.15, 5.3.1.9 | kb|g.613.peg.1579 | -
alpha-D-Glucose 1-epimerase | D-Glucose <=> beta-D-Glucose | cytosol_0 | 5.1.3.3 | (kb|g.613.peg.975) or (kb|g.613.peg.1724) | -
(S)-Lactate:NAD+ oxidoreductase | NAD + L-Lactate <=> NADH + Pyruvate + H+ | cytosol_0 | 1.1.1.27 | (kb|g.613.peg.125) or (kb|g.613.peg.1483) or (kb|g.613.peg.939) or (kb|g.613.peg.1352) or (kb|g.613.peg.1321) | -
pyruvate:thiamin diphosphate acetaldehydetransferase | Pyruvate + TPP + H+ => CO2 + 2-Hydroxyethyl-ThPP | cytosol_0 | 1.2.4.1, 2.2.1.6, 4.1.1.1 | (kb|g.613.peg.606) or ((kb|g.613.peg.568) and (kb|g.613.peg.900)) or (kb|g.613.peg.119) | -
rxn00544 | TPP + Acetaldehyde <=> 2-Hydroxyethyl-ThPP | cytosol_0 | 4.1.1.1 | kb|g.613.peg.119 | -
D-Glyceraldehyde-3-phosphate:NAD+ oxidoreductase(phosphorylating) | NAD + Phosphate + Glyceraldehyde3-phosphate <=> NADH + 1,3-Bisphospho-D-glycerate | cytosol_0 | 1.2.1.12, 1.2.1.59 | (kb|g.613.peg.1777) or (kb|g.613.peg.1277) | -
ATP:3-phospho-D-glycerate 1-phosphotransferase | ATP + H+ + 3-Phosphoglycerate <=> ADP + 1,3-Bisphospho-D-glycerate | cytosol_0 | 2.7.2.3 | kb|g.613.peg.1993 | -
Ethanol:NAD+ oxidoreductase | NAD + Ethanol <=> NADH + H+ + Acetaldehyde | cytosol_0 | 1.1.1.1, 1.1.1.71 | (kb|g.613.peg.1933) or (kb|g.613.peg.694) or (kb|g.613.peg.1046) | -
Salicin 6-phosphate glucohydrolase | H2O + Salicin-6P => beta-D-Glucose 6-phosphate + Saligenin | cytosol_0 | 3.2.1.86 | (kb|g.613.peg.1436) or (kb|g.613.peg.1655) or (kb|g.613.peg.682) or (kb|g.613.peg.2225) | -
2-Phospho-D-glycerate 2,3-phosphomutase | 2-Phospho-D-glycerate <=> 3-Phosphoglycerate | cytosol_0 | 5.4.2.1, 5.4.2.11, 5.4.2.12 | kb|g.613.peg.1588 | -
D-Glyceraldehyde-3-phosphate ketol-isomerase | Glyceraldehyde3-phosphate <=> Glycerone-phosphate | cytosol_0 | 5.3.1.1 | kb|g.613.peg.826 | -